purine nucleobases degradation II (anaerobic) in an organism or community that the file does not name
Subsystem of SRR22360841_bin.2 (ParkinsonLab/Chicken_microbiome), a genome-scale metabolic model of an organism or community that the file does not name. It holds 4 reactions and 3 genes.

1. acetyl-CoA:phosphate acetyltransferase (rxn00173_c0), EC 2.3.1.8
   Phosphate + Acetyl-CoA ⇌ CoA + Acetylphosphate  (cytosol)
   Genes: k141_344_1138_158

2. ATP:acetate phosphotransferase (rxn00225_c0), EC 2.7.2.1
   ATP + Acetate ⇌ ADP + Acetylphosphate  (cytosol)
   Genes: k141_3109_6_1052

3. 5,10-methylenetetrahydrofolate:NADP+ oxidoreductase (rxn00907_c0), EC 1.5.1.5
   NADP + 5-10-Methylenetetrahydrofolate ⇌ NADPH + 5-10-Methenyltetrahydrofolate  (cytosol)
   Genes: k141_13793_2_733

4. 5,10-Methenyltetrahydrofolate 5-hydrolase(decyclizing) (rxn01211_c0), EC 3.5.4.9
   H2O + 5-10-Methenyltetrahydrofolate ⇌ H+ + 10-Formyltetrahydrofolate  (cytosol)
   Genes: k141_13793_2_733

Genes: k141_344_1138_158, k141_3109_6_1052, k141_13793_2_733